One subsystem of Gut microbiome atlas model msp_0014, a genome-scale metabolic model of Eisenbergiella tayi (metagenomic species pangenome msp_0014): 7 reactions.
The model file names no subsystems; reactions are grouped by the subsystem or pathway that their identifiers have in BiGG, VMH, KEGG or MetaCyc, so a group may be only a fragment of its pathway.

1. ATP:D-glucose 6-phosphotransferase, EC 2.7.1.1, 2.7.1.2
   ATP + D-Glucose -> ADP + D-glucose-6-phosphate  (cytosol)

2. myo-Inositol:NAD+ 2-oxidoreductase, EC 1.1.1.18
   NADH + H+ + 2-Inosose -> NAD + L-Inositol  (cytosol)

3. 1D-myo-Inositol 3-phosphate phosphahydrolase, EC 3.1.3.25
   H2O + Inositol 3-phosphate -> Phosphate + H+ + L-Inositol  (cytosol)

4. dTTP:alpha-D-glucose-1-phosphate thymidylyltransferase, EC 2.7.7.24, 2.7.7.33
   Glucose-1-phosphate + TTP <-> PPi + dTDPglucose  (cytosol)

5. dTDPglucose 4,6-hydro-lyase, EC 4.2.1.46
   dTDPglucose -> H2O + dTDP-4-oxo-6-deoxy-D-glucose  (cytosol)

6. dTDP-4-dehydro-6-deoxy-D-glucose 3,5-epimerase, EC 5.1.3.13
   dTDP-4-oxo-6-deoxy-D-glucose <-> dTDP-4-oxo-L-rhamnose  (cytosol)

7. dTDP-6-deoxy-L-mannose:NADP+ 4-oxidoreductase, EC 1.1.1.133
   NADPH + H+ + dTDP-4-oxo-L-rhamnose -> NADP + dTDP-rhamnose  (cytosol)

Subsystem: Streptomycin biosynthesis